# Biosynthesis of amino acids - Lancefieldella parvula
KEGG pathway apv01230
Organism: Lancefieldella parvula (Prokaryotes > Bacteria > Actinomycetota > Lancefieldella)
Projected from a reference pathway through KEGG orthologs, so not all of it need apply to this organism.
Class: Pathway map

This map presents a modular architecture of the biosynthesis pathways of twenty amino acids, which may be viewed as consisting of the core part and its extensions. The core part is the KEGG module for conversion of three-carbon compounds from glyceraldehyde-3P to pyruvate, together with the pathways around serine and glycine. This KEGG module is the most conserved one in the KEGG MODULE database and is found in almost all the completely sequenced genomes. The extensions are the pathways containing the reaction modules RM001, RM033, RM032, and RM002 for biosynthesis of branched-chain amino acids (left) and basic amino acids (bottom), and the pathways for biosynthesis of histidine and aromatic amino acids (top right). It is interesting to note that the so-called essential amino acids that cannot be synthesized in human and other organisms generally appear in these extensions. Furthermore, the bottom extension of basic amino acids appears to be most divergent containing multiple pathways for lysine biosynthesis and multiple gene sets for arginine biosynthesis.

Glycolysis, core module involving three-carbon compounds (module M00002, complete in this genome):
(1) Glycerone phosphate <=> D-Glyceraldehyde 3-phosphate. D-Glyceraldehyde 3-phosphate <=> Glycerone phosphate (R01015, EC 5.3.1.1). Catalysed by triosephosphate isomerase (TIM): Apar_0922.
(2) D-Glyceraldehyde 3-phosphate <=> 3-Phospho-D-glyceroyl phosphate. D-Glyceraldehyde 3-phosphate + Orthophosphate + NAD+ <=> 3-Phospho-D-glyceroyl phosphate + NADH + H+ (R01061, EC 1.2.1.12). Catalysed by glyceraldehyde 3-phosphate dehydrogenase (phosphorylating): Apar_0924.
(3) 3-Phospho-D-glyceroyl phosphate <=> 3-Phospho-D-glycerate. ATP + 3-Phospho-D-glycerate <=> ADP + 3-Phospho-D-glyceroyl phosphate (R01512, EC 2.7.2.3). Catalysed by phosphoglycerate kinase: Apar_0923.
(4) 3-Phospho-D-glycerate <=> 2-Phospho-D-glycerate. 2-Phospho-D-glycerate <=> 3-Phospho-D-glycerate (R01518, EC 5.4.2.11). Catalysed by 2,3-bisphosphoglycerate-dependent phosphoglycerate mutase: Apar_0426.
(5) 2-Phospho-D-glycerate <=> Phosphoenolpyruvate. 2-Phospho-D-glycerate <=> Phosphoenolpyruvate + H2O (R00658, EC 4.2.1.11). Catalysed by enolase 1/2/3: Apar_0358.
(6) Phosphoenolpyruvate => Pyruvate. ATP + Pyruvate <=> ADP + Phosphoenolpyruvate (R00200, EC 2.7.1.40). Catalysed by pyruvate kinase: Apar_1040.

Threonine biosynthesis, aspartate => homoserine => threonine (module M00018, complete in this genome):
(1) L-Aspartate => 4-Phospho-L-aspartate. ATP + L-Aspartate <=> ADP + 4-Phospho-L-aspartate (R00480, EC 2.7.2.4). Catalysed by aspartate kinase: Apar_0541.
(2) 4-Phospho-L-aspartate => L-Aspartate 4-semialdehyde. L-Aspartate 4-semialdehyde + Orthophosphate + NADP+ <=> 4-Phospho-L-aspartate + NADPH + H+ (R02291, EC 1.2.1.11). Catalysed by aspartate-semialdehyde dehydrogenase: Apar_0542.
(3) L-Aspartate 4-semialdehyde => L-Homoserine. L-Homoserine + NAD+ <=> L-Aspartate 4-semialdehyde + NADH + H+ (R01773, EC 1.1.1.3). Catalysed by homoserine dehydrogenase: Apar_0540. Alternatively: L-Homoserine + NADP+ <=> L-Aspartate 4-semialdehyde + NADPH + H+ (R01775, EC 1.1.1.3). Catalysed by homoserine dehydrogenase: Apar_0540.
(4) L-Homoserine => O-Phospho-L-homoserine. ATP + L-Homoserine <=> ADP + O-Phospho-L-homoserine (R01771, EC 2.7.1.39). Catalysed by homoserine kinase: Apar_0538.
(5) O-Phospho-L-homoserine => L-Threonine. O-Phospho-L-homoserine + H2O <=> L-Threonine + Orthophosphate (R01466, EC 4.2.3.1). Catalysed by threonine synthase: Apar_0539.

Pentose phosphate pathway, non-oxidative phase, fructose-6P => ribose-5P (module M00007, complete in this genome):
(1) D-Fructose 6-phosphate + D-Glyceraldehyde 3-phosphate <=> D-Erythrose 4-phosphate + D-Xylulose 5-phosphate (R01067, EC 2.2.1.1). Catalysed by transketolase: Apar_0129, Apar_0130, Apar_0172, Apar_0173, Apar_0333, Apar_0334.
(2) D-Erythrose 4-phosphate + D-Fructose 6-phosphate <=> Sedoheptulose 7-phosphate + D-Glyceraldehyde 3-phosphate. Sedoheptulose 7-phosphate + D-Glyceraldehyde 3-phosphate <=> D-Erythrose 4-phosphate + D-Fructose 6-phosphate (R08575, EC 2.2.1.2). Catalysed by transaldolase: Apar_0332.
(3) Sedoheptulose 7-phosphate + D-Glyceraldehyde 3-phosphate <=> D-Ribose 5-phosphate + D-Xylulose 5-phosphate (R01641, EC 2.2.1.1). Catalysed by transketolase: Apar_0129, Apar_0130, Apar_0172, Apar_0173, Apar_0333, Apar_0334.
(4) D-Xylulose 5-phosphate <=> D-Ribulose 5-phosphate. D-Ribulose 5-phosphate <=> D-Xylulose 5-phosphate (R01529, EC 5.1.3.1). Catalysed by ribulose-phosphate 3-epimerase: Apar_0731.
(5) D-Ribulose 5-phosphate <=> D-Ribose 5-phosphate. D-Ribose 5-phosphate <=> D-Ribulose 5-phosphate (R01056, EC 5.3.1.6). Catalysed by ribose 5-phosphate isomerase B: Apar_1307.

Lysine biosynthesis, acetyl-DAP pathway, aspartate => lysine (module M00525, partly present):
(1) L-Aspartate => 4-Phospho-L-aspartate. Reaction R00480 (Apar_0541), as in step 1 of module M00018.
(2) 4-Phospho-L-aspartate => L-Aspartate 4-semialdehyde. Reaction R02291 (Apar_0542), as in step 2 of module M00018.
(3) L-Aspartate 4-semialdehyde => (2S,4S)-4-Hydroxy-2,3,4,5-tetrahydrodipicolinate. L-Aspartate 4-semialdehyde + Pyruvate <=> (2S,4S)-4-Hydroxy-2,3,4,5-tetrahydrodipicolinate + H2O (R10147, EC 4.3.3.7). Catalysed by 4-hydroxy-tetrahydrodipicolinate synthase: Apar_0515, Apar_0929, Apar_1281.
(4) (2S,4S)-4-Hydroxy-2,3,4,5-tetrahydrodipicolinate => 2,3,4,5-Tetrahydrodipicolinate. 2,3,4,5-Tetrahydrodipicolinate + NAD+ + H2O <=> (2S,4S)-4-Hydroxy-2,3,4,5-tetrahydrodipicolinate + NADH + H+ (R04198, EC 1.17.1.8). Catalysed by 4-hydroxy-tetrahydrodipicolinate reductase: Apar_0516. Alternatively: 2,3,4,5-Tetrahydrodipicolinate + NADP+ + H2O <=> (2S,4S)-4-Hydroxy-2,3,4,5-tetrahydrodipicolinate + NADPH + H+ (R04199, EC 1.17.1.8). Catalysed by 4-hydroxy-tetrahydrodipicolinate reductase: Apar_0516.
(5) 2,3,4,5-Tetrahydrodipicolinate => N-Acetyl-L-2-amino-6-oxopimelate. 2,3,4,5-Tetrahydrodipicolinate + Acetyl-CoA + H2O <=> N-Acetyl-L-2-amino-6-oxopimelate + CoA (R04364, EC 2.3.1.89). Catalysed by tetrahydrodipicolinate N-acetyltransferase: Apar_0517.
(6) N-Acetyl-L-2-amino-6-oxopimelate => N6-Acetyl-LL-2,6-diaminoheptanedioate. Reaction R04467. No gene is listed for this step.
(7) N6-Acetyl-LL-2,6-diaminoheptanedioate => LL-2,6-Diaminoheptanedioate. Reaction R02733. No gene is listed for this step.
(8) LL-2,6-Diaminoheptanedioate => meso-2,6-Diaminoheptanedioate. Reaction R02735. No gene is listed for this step.
(9) meso-2,6-Diaminoheptanedioate => L-Lysine. meso-2,6-Diaminoheptanedioate <=> L-Lysine + CO2 (R00451, EC 4.1.1.20). Catalysed by diaminopimelate decarboxylase: Apar_0514.

Methionine biosynthesis, aspartate => homoserine => methionine (module M00017, partly present):
(1) L-Aspartate => 4-Phospho-L-aspartate. Reaction R00480 (Apar_0541), as in step 1 of module M00018.
(2) 4-Phospho-L-aspartate => L-Aspartate 4-semialdehyde. Reaction R02291 (Apar_0542), as in step 2 of module M00018.
(3) L-Aspartate 4-semialdehyde => L-Homoserine. Reaction R01773 (Apar_0540), as in step 3 of module M00018. Alternatively: Reaction R01775 (Apar_0540), as in step 3 of module M00018.
(4) L-Homoserine => O-Succinyl-L-homoserine. Succinyl-CoA + L-Homoserine <=> CoA + O-Succinyl-L-homoserine (R01777, EC 2.3.1.46). Catalysed by homoserine O-succinyltransferase/O-acetyltransferase: Apar_0075.
(5) O-Succinyl-L-homoserine => L-Cystathionine. Reaction R03260. No gene is listed for this step.
(6) From the product of step 3: L-Homoserine => O-Phospho-L-homoserine. Reaction R01771 (Apar_0538), as in step 4 of module M00018.
(7) O-Phospho-L-homoserine => L-Cystathionine. Reaction R13363. No gene is listed for this step.
(8) L-Cystathionine => L-Homocysteine. L-Cystathionine + H2O <=> L-Homocysteine + Ammonia + Pyruvate (R01286, EC 4.4.1.13). Catalysed by cysteine-S-conjugate beta-lyase: Apar_0598.
(9) L-Homocysteine => L-Methionine. Reaction R00946 or R04405. No gene is listed for this step.

Shikimate pathway, phosphoenolpyruvate + erythrose-4P => chorismate (module M00022, partly present):
(1) Phosphoenolpyruvate + D-Erythrose 4-phosphate => 2-Dehydro-3-deoxy-D-arabino-heptonate 7-phosphate. Reaction R01826. No gene is listed for this step.
(2) 2-Dehydro-3-deoxy-D-arabino-heptonate 7-phosphate => 3-Dehydroquinate. 2-Dehydro-3-deoxy-D-arabino-heptonate 7-phosphate <=> 3-Dehydroquinate + Orthophosphate (R03083, EC 4.2.3.4). Catalysed by 3-dehydroquinate synthase: Apar_0665.
(3) 3-Dehydroquinate => 3-Dehydroshikimate. 3-Dehydroquinate <=> 3-Dehydroshikimate + H2O (R03084, EC 4.2.1.10). Catalysed by 3-dehydroquinate dehydratase II: Apar_0659.
(4) 3-Dehydroshikimate => Shikimate. Reaction R02413. No gene is listed for this step.
(5) Shikimate => Shikimate 3-phosphate. ATP + Shikimate <=> ADP + Shikimate 3-phosphate (R02412, EC 2.7.1.71). Catalysed by shikimate kinase: Apar_0461.
(6) Shikimate 3-phosphate => 5-O-(1-Carboxyvinyl)-3-phosphoshikimate. Phosphoenolpyruvate + Shikimate 3-phosphate <=> Orthophosphate + 5-O-(1-Carboxyvinyl)-3-phosphoshikimate (R03460, EC 2.5.1.19). Catalysed by 3-phosphoshikimate 1-carboxyvinyltransferase: Apar_0663.
(7) 5-O-(1-Carboxyvinyl)-3-phosphoshikimate => Chorismate. 5-O-(1-Carboxyvinyl)-3-phosphoshikimate <=> Chorismate + Orthophosphate (R01714, EC 4.2.3.5). Catalysed by chorismate synthase: Apar_0662.

Formaldehyde assimilation, ribulose monophosphate pathway (module M00345, partly present):
(1) D-Ribulose 5-phosphate + Formaldehyde <=> D-arabino-Hex-3-ulose 6-phosphate. Reaction R05338. No gene is listed for this step.
(2) D-arabino-Hex-3-ulose 6-phosphate <=> D-Fructose 6-phosphate. Reaction R05339. No gene is listed for this step.
(3) D-Fructose 6-phosphate <=> D-Fructose 1,6-bisphosphate. ATP + D-Fructose 6-phosphate <=> ADP + D-Fructose 1,6-bisphosphate (R00756, EC 2.7.1.11). Catalysed by ATP-dependent phosphofructokinase / diphosphate-dependent phosphofructokinase: Apar_0356, Apar_0357.
(4) D-Fructose 1,6-bisphosphate <=> D-Glyceraldehyde 3-phosphate. D-Fructose 1,6-bisphosphate <=> Glycerone phosphate + D-Glyceraldehyde 3-phosphate (R01068, EC 4.1.2.13). Catalysed by fructose-bisphosphate aldolase, class II: Apar_0396.

Further reactions:
* 3-Methyl-2-oxobutanoic acid <=> L-Valine. L-Valine + 2-Oxoglutarate <=> 3-Methyl-2-oxobutanoic acid + L-Glutamate (R01214, EC 2.6.1.42). Catalysed by branched-chain amino acid aminotransferase: Apar_1071.
* (S)-3-Methyl-2-oxopentanoic acid <=> L-Isoleucine. L-Isoleucine + 2-Oxoglutarate <=> (S)-3-Methyl-2-oxopentanoic acid + L-Glutamate (R02199, EC 2.6.1.42). Catalysed by branched-chain amino acid aminotransferase: Apar_1071.
* N-Succinyl-LL-2,6-diaminoheptanedioate => LL-2,6-Diaminoheptanedioate. N-Succinyl-LL-2,6-diaminoheptanedioate + H2O <=> Succinate + LL-2,6-Diaminoheptanedioate (R02734, EC 3.5.1.18). Catalysed by succinyl-diaminopimelate desuccinylase: Apar_0233.
* L-Methionine => S-Adenosyl-L-methionine. Orthophosphate + Diphosphate + S-Adenosyl-L-methionine <=> ATP + L-Methionine + H2O (R00177, EC 2.5.1.6). Catalysed by S-adenosylmethionine synthetase: Apar_0501.
* S-Adenosyl-L-homocysteine => S-Ribosyl-L-homocysteine. S-Adenosyl-L-homocysteine + H2O <=> S-Ribosyl-L-homocysteine + Adenine (R00194, EC 3.2.2.9). Catalysed by adenosylhomocysteine nucleosidase: Apar_0384.
* Chorismate <=> Prephenate (R01715, EC 5.4.99.5). Catalysed by chorismate mutase: Apar_0661.
* Phenylpyruvate => L-Phenylalanine. L-Phenylalanine + 2-Oxoglutarate <=> Phenylpyruvate + L-Glutamate (R00694, EC 2.6.1.1). Catalysed by aspartate aminotransferase: Apar_0108.
* 3-(4-Hydroxyphenyl)pyruvate => L-Tyrosine. L-Tyrosine + 2-Oxoglutarate <=> 3-(4-Hydroxyphenyl)pyruvate + L-Glutamate (R00734, EC 2.6.1.1). Catalysed by aspartate aminotransferase: Apar_0108.
* D-Ribose 5-phosphate => 5-Phospho-alpha-D-ribose 1-diphosphate. ATP + D-Ribose 5-phosphate <=> AMP + 5-Phospho-alpha-D-ribose 1-diphosphate (R01049, EC 2.7.6.1). Catalysed by ribose-phosphate pyrophosphokinase: Apar_0342.
* L-Aspartate <=> Oxaloacetate. L-Aspartate + 2-Oxoglutarate <=> Oxaloacetate + L-Glutamate (R00355, EC 2.6.1.1). Catalysed by aspartate aminotransferase: Apar_0108.
* L-Aspartate => L-Asparagine. ATP + L-Aspartate + Ammonia <=> AMP + Diphosphate + L-Asparagine (R00483, EC 6.3.1.1). Catalysed by aspartate--ammonia ligase: Apar_0084.
* L-Glutamate => L-Glutamine. ATP + L-Glutamate + Ammonia <=> ADP + Orthophosphate + L-Glutamine (R00253, EC 6.3.1.2). Catalysed by glutamine synthetase: Apar_0428, Apar_1105.
* L-Glutamine => L-Glutamate. 2 L-Glutamate + NADP+ <=> L-Glutamine + 2-Oxoglutarate + NADPH + H+ (R00114, EC 1.4.1.13). Catalysed by glutamate synthase (NADPH) small chain: Apar_0337.
* L-Serine => Pyruvate. L-Serine <=> Pyruvate + Ammonia (R00220, EC 4.3.1.17). Catalysed by L-serine dehydratase: Apar_0503.
* L-Leucine <=> 4-Methyl-2-oxopentanoate. L-Leucine + 2-Oxoglutarate <=> 4-Methyl-2-oxopentanoate + L-Glutamate (R01090, EC 2.6.1.42). Catalysed by branched-chain amino acid aminotransferase: Apar_1071.

Modules complete in this genome:
* Glycolysis, core module involving three-carbon compounds (M00002)
* PRPP biosynthesis, ribose-5P => PRPP (M00005)
* Pentose phosphate pathway, non-oxidative phase, fructose-6P => ribose-5P (M00007)
* Threonine biosynthesis, aspartate => homoserine => threonine (M00018)
